Mus musculus (SchroederLabWSU/ecMMU1868-TPS): Transport, extracellular (part 28 of 36)
Organism: Mus musculus
6163 reactions and 291 genes.

4627. HMR 0303
   8Z,11Z-Eicosadienoic Acid [cytoplasm] + ATP [cytoplasm] + H2O [cytoplasm] + 42.5499 prot_Q8BPY1 [cytoplasm] => 8Z,11Z-Eicosadienoic Acid [extracellular] + ADP [cytoplasm] + H+ [cytoplasm] + Orthophosphate [cytoplasm]
   Genes: Abca1

4628. HMR 0300
   8Z,11Z-Eicosadienoic Acid [extracellular] + 1.10045 prot_Q91VE0 [cytoplasm] => 8Z,11Z-Eicosadienoic Acid [cytoplasm]
   Genes: Slc27a4

4629. HMR 0300
   8Z,11Z-Eicosadienoic Acid [extracellular] + 10.2992 prot_P51162 [cytoplasm] => 8Z,11Z-Eicosadienoic Acid [cytoplasm]
   Genes: Fabp6

4630. HMR 0300
   8Z,11Z-Eicosadienoic Acid [extracellular] + 0.257473 prot_Q542H7 [cytoplasm] => 8Z,11Z-Eicosadienoic Acid [cytoplasm]
   Genes: Fabp4

4631. HMR 0300
   8Z,11Z-Eicosadienoic Acid [extracellular] + 0.22271 prot_Q9DAK4 [cytoplasm] => 8Z,11Z-Eicosadienoic Acid [cytoplasm]
   Genes: Fabp12

4632. HMR 0300
   8Z,11Z-Eicosadienoic Acid [extracellular] + 0.0303715 prot_A0A0A6YXB9 [cytoplasm] => 8Z,11Z-Eicosadienoic Acid [cytoplasm]
   Genes: Fabp9

4633. HMR 0300
   8Z,11Z-Eicosadienoic Acid [extracellular] + 21.5292 prot_Q5EBJ0 [cytoplasm] => 8Z,11Z-Eicosadienoic Acid [cytoplasm]
   Genes: Fabp3

4634. HMR 0300
   8Z,11Z-Eicosadienoic Acid [extracellular] + 26.4009 prot_Q3TN26 [cytoplasm] => 8Z,11Z-Eicosadienoic Acid [cytoplasm]
   Genes: Slc27a1

4635. HMR 0300
   8Z,11Z-Eicosadienoic Acid [extracellular] + 0.985028 prot_A0A0G2JFB7 [cytoplasm] => 8Z,11Z-Eicosadienoic Acid [cytoplasm]
   Genes: Cd36

4636. HMR 0300
   8Z,11Z-Eicosadienoic Acid [extracellular] + 14.4359 prot_O88561 [cytoplasm] => 8Z,11Z-Eicosadienoic Acid [cytoplasm]
   Genes: Slc27a3

4637. HMR 0300
   8Z,11Z-Eicosadienoic Acid [extracellular] + 0.00679392 prot_P55050 [cytoplasm] => 8Z,11Z-Eicosadienoic Acid [cytoplasm]
   Genes: Fabp2

4638. HMR 0300
   8Z,11Z-Eicosadienoic Acid [extracellular] + 0.249667 prot_P12710 [cytoplasm] => 8Z,11Z-Eicosadienoic Acid [cytoplasm]
   Genes: Fabp1

4639. HMR 0300
   8Z,11Z-Eicosadienoic Acid [extracellular] + 15.0306 prot_E9Q0H6 [cytoplasm] => 8Z,11Z-Eicosadienoic Acid [cytoplasm]
   Genes: Fabp7

4640. HMR 0300
   8Z,11Z-Eicosadienoic Acid [extracellular] + 14.3519 prot_Q3TLH6 [cytoplasm] => 8Z,11Z-Eicosadienoic Acid [cytoplasm]
   Genes: Fabp5

4641. HMR 0304
   5Z,8Z,11Z-Eicosatrienoic Acid [extracellular] + 0.452194 prot_E9Q9W4 [cytoplasm] => 5Z,8Z,11Z-Eicosatrienoic Acid [cytoplasm]
   Genes: Slc27a6

4642. HMR 0307
   5Z,8Z,11Z-Eicosatrienoic Acid [cytoplasm] + ATP [cytoplasm] + H2O [cytoplasm] + 24.6476 prot_Q8BPY1 [cytoplasm] => 5Z,8Z,11Z-Eicosatrienoic Acid [extracellular] + ADP [cytoplasm] + H+ [cytoplasm] + Orthophosphate [cytoplasm]
   Genes: Abca1

4643. HMR 0304
   5Z,8Z,11Z-Eicosatrienoic Acid [extracellular] + 0.460645 prot_Q91VE0 [cytoplasm] => 5Z,8Z,11Z-Eicosatrienoic Acid [cytoplasm]
   Genes: Slc27a4

4644. HMR 0304
   5Z,8Z,11Z-Eicosatrienoic Acid [extracellular] + 3.08391 prot_P51162 [cytoplasm] => 5Z,8Z,11Z-Eicosatrienoic Acid [cytoplasm]
   Genes: Fabp6

4645. HMR 0304
   5Z,8Z,11Z-Eicosatrienoic Acid [extracellular] + 0.111897 prot_Q542H7 [cytoplasm] => 5Z,8Z,11Z-Eicosatrienoic Acid [cytoplasm]
   Genes: Fabp4

4646. HMR 0304
   5Z,8Z,11Z-Eicosatrienoic Acid [extracellular] + 0.150805 prot_Q9DAK4 [cytoplasm] => 5Z,8Z,11Z-Eicosatrienoic Acid [cytoplasm]
   Genes: Fabp12

4647. HMR 0304
   5Z,8Z,11Z-Eicosatrienoic Acid [extracellular] + 0.0163714 prot_A0A0A6YXB9 [cytoplasm] => 5Z,8Z,11Z-Eicosatrienoic Acid [cytoplasm]
   Genes: Fabp9

4648. HMR 0304
   5Z,8Z,11Z-Eicosatrienoic Acid [extracellular] + 5.12562 prot_Q5EBJ0 [cytoplasm] => 5Z,8Z,11Z-Eicosatrienoic Acid [cytoplasm]
   Genes: Fabp3

4649. HMR 0304
   5Z,8Z,11Z-Eicosatrienoic Acid [extracellular] + 6.03404 prot_Q3TN26 [cytoplasm] => 5Z,8Z,11Z-Eicosatrienoic Acid [cytoplasm]
   Genes: Slc27a1

4650. HMR 0304
   5Z,8Z,11Z-Eicosatrienoic Acid [extracellular] + 0.489583 prot_A0A0G2JFB7 [cytoplasm] => 5Z,8Z,11Z-Eicosatrienoic Acid [cytoplasm]
   Genes: Cd36

4651. HMR 0304
   5Z,8Z,11Z-Eicosatrienoic Acid [extracellular] + 13.9251 prot_O88561 [cytoplasm] => 5Z,8Z,11Z-Eicosatrienoic Acid [cytoplasm]
   Genes: Slc27a3

4652. HMR 0304
   5Z,8Z,11Z-Eicosatrienoic Acid [extracellular] + 0.00331867 prot_P55050 [cytoplasm] => 5Z,8Z,11Z-Eicosatrienoic Acid [cytoplasm]
   Genes: Fabp2

4653. HMR 0304
   5Z,8Z,11Z-Eicosatrienoic Acid [extracellular] + 0.158915 prot_P12710 [cytoplasm] => 5Z,8Z,11Z-Eicosatrienoic Acid [cytoplasm]
   Genes: Fabp1

4654. HMR 0304
   5Z,8Z,11Z-Eicosatrienoic Acid [extracellular] + 2.75931 prot_E9Q0H6 [cytoplasm] => 5Z,8Z,11Z-Eicosatrienoic Acid [cytoplasm]
   Genes: Fabp7

4655. HMR 0304
   5Z,8Z,11Z-Eicosatrienoic Acid [extracellular] + 17.0101 prot_Q3TLH6 [cytoplasm] => 5Z,8Z,11Z-Eicosatrienoic Acid [cytoplasm]
   Genes: Fabp5

4656. HMR 0308
   Heneicosanoic Acid [extracellular] + 1.58738 prot_E9Q9W4 [cytoplasm] => Heneicosanoic Acid [cytoplasm]
   Genes: Slc27a6

4657. HMR 0311
   Heneicosanoic Acid [cytoplasm] + ATP [cytoplasm] + H2O [cytoplasm] + 101.332 prot_Q8BPY1 [cytoplasm] => Heneicosanoic Acid [extracellular] + ADP [cytoplasm] + H+ [cytoplasm] + Orthophosphate [cytoplasm]
   Genes: Abca1

4658. HMR 0308
   Heneicosanoic Acid [extracellular] + 2.4195 prot_Q91VE0 [cytoplasm] => Heneicosanoic Acid [cytoplasm]
   Genes: Slc27a4

4659. HMR 0308
   Heneicosanoic Acid [extracellular] + 20.2307 prot_P51162 [cytoplasm] => Heneicosanoic Acid [cytoplasm]
   Genes: Fabp6

4660. HMR 0308
   Heneicosanoic Acid [extracellular] + 0.750543 prot_Q542H7 [cytoplasm] => Heneicosanoic Acid [cytoplasm]
   Genes: Fabp4

4661. HMR 0308
   Heneicosanoic Acid [extracellular] + 8.54941 prot_Q9DAK4 [cytoplasm] => Heneicosanoic Acid [cytoplasm]
   Genes: Fabp12

4662. HMR 0308
   Heneicosanoic Acid [extracellular] + 0.0685787 prot_A0A0A6YXB9 [cytoplasm] => Heneicosanoic Acid [cytoplasm]
   Genes: Fabp9

4663. HMR 0308
   Heneicosanoic Acid [extracellular] + 26.3196 prot_Q5EBJ0 [cytoplasm] => Heneicosanoic Acid [cytoplasm]
   Genes: Fabp3

4664. HMR 0308
   Heneicosanoic Acid [extracellular] + 200.006 prot_Q3TN26 [cytoplasm] => Heneicosanoic Acid [cytoplasm]
   Genes: Slc27a1

4665. HMR 0308
   Heneicosanoic Acid [extracellular] + 26.0832 prot_A0A0G2JFB7 [cytoplasm] => Heneicosanoic Acid [cytoplasm]
   Genes: Cd36

4666. HMR 0308
   Heneicosanoic Acid [extracellular] + 9.36299 prot_O88561 [cytoplasm] => Heneicosanoic Acid [cytoplasm]
   Genes: Slc27a3

4667. HMR 0308
   Heneicosanoic Acid [extracellular] + 0.0139634 prot_P55050 [cytoplasm] => Heneicosanoic Acid [cytoplasm]
   Genes: Fabp2

4668. HMR 0308
   Heneicosanoic Acid [extracellular] + 4.82412 prot_P12710 [cytoplasm] => Heneicosanoic Acid [cytoplasm]
   Genes: Fabp1

4669. HMR 0308
   Heneicosanoic Acid [extracellular] + 17.9745 prot_E9Q0H6 [cytoplasm] => Heneicosanoic Acid [cytoplasm]
   Genes: Fabp7

4670. HMR 0308
   Heneicosanoic Acid [extracellular] + 15.8959 prot_Q3TLH6 [cytoplasm] => Heneicosanoic Acid [cytoplasm]
   Genes: Fabp5

4671. HMR 0322
   11Z-Docosenoic Acid [extracellular] + 1.58919 prot_E9Q9W4 [cytoplasm] => 11Z-Docosenoic Acid [cytoplasm]
   Genes: Slc27a6

4672. HMR 0325
   11Z-Docosenoic Acid [cytoplasm] + ATP [cytoplasm] + H2O [cytoplasm] + 76.2318 prot_Q8BPY1 [cytoplasm] => 11Z-Docosenoic Acid [extracellular] + ADP [cytoplasm] + H+ [cytoplasm] + Orthophosphate [cytoplasm]
   Genes: Abca1

4673. HMR 0322
   11Z-Docosenoic Acid [extracellular] + 2.28558 prot_Q91VE0 [cytoplasm] => 11Z-Docosenoic Acid [cytoplasm]
   Genes: Slc27a4

4674. HMR 0322
   11Z-Docosenoic Acid [extracellular] + 18.416 prot_P51162 [cytoplasm] => 11Z-Docosenoic Acid [cytoplasm]
   Genes: Fabp6

4675. HMR 0322
   11Z-Docosenoic Acid [extracellular] + 0.641352 prot_Q542H7 [cytoplasm] => 11Z-Docosenoic Acid [cytoplasm]
   Genes: Fabp4

4676. HMR 0322
   11Z-Docosenoic Acid [extracellular] + 1.37987 prot_Q9DAK4 [cytoplasm] => 11Z-Docosenoic Acid [cytoplasm]
   Genes: Fabp12

4677. HMR 0322
   11Z-Docosenoic Acid [extracellular] + 0.0659151 prot_A0A0A6YXB9 [cytoplasm] => 11Z-Docosenoic Acid [cytoplasm]
   Genes: Fabp9

4678. HMR 0322
   11Z-Docosenoic Acid [extracellular] + 24.3142 prot_Q5EBJ0 [cytoplasm] => 11Z-Docosenoic Acid [cytoplasm]
   Genes: Fabp3

4679. HMR 0322
   11Z-Docosenoic Acid [extracellular] + 161.209 prot_Q3TN26 [cytoplasm] => 11Z-Docosenoic Acid [cytoplasm]
   Genes: Slc27a1

4680. HMR 0322
   11Z-Docosenoic Acid [extracellular] + 12.4532 prot_A0A0G2JFB7 [cytoplasm] => 11Z-Docosenoic Acid [cytoplasm]
   Genes: Cd36

4681. HMR 0322
   11Z-Docosenoic Acid [extracellular] + 8.94403 prot_O88561 [cytoplasm] => 11Z-Docosenoic Acid [cytoplasm]
   Genes: Slc27a3

4682. HMR 0322
   11Z-Docosenoic Acid [extracellular] + 0.0133018 prot_P55050 [cytoplasm] => 11Z-Docosenoic Acid [cytoplasm]
   Genes: Fabp2

4683. HMR 0322
   11Z-Docosenoic Acid [extracellular] + 0.840639 prot_P12710 [cytoplasm] => 11Z-Docosenoic Acid [cytoplasm]
   Genes: Fabp1

4684. HMR 0322
   11Z-Docosenoic Acid [extracellular] + 16.6715 prot_E9Q0H6 [cytoplasm] => 11Z-Docosenoic Acid [cytoplasm]
   Genes: Fabp7

4685. HMR 0322
   11Z-Docosenoic Acid [extracellular] + 14.5818 prot_Q3TLH6 [cytoplasm] => 11Z-Docosenoic Acid [cytoplasm]
   Genes: Fabp5

4686. HMR 0326
   Tricosanoic Acid [extracellular] + 1.58346 prot_E9Q9W4 [cytoplasm] => Tricosanoic Acid [cytoplasm]
   Genes: Slc27a6

4687. HMR 0329
   Tricosanoic Acid [cytoplasm] + ATP [cytoplasm] + H2O [cytoplasm] + 99.6336 prot_Q8BPY1 [cytoplasm] => Tricosanoic Acid [extracellular] + ADP [cytoplasm] + H+ [cytoplasm] + Orthophosphate [cytoplasm]
   Genes: Abca1

4688. HMR 0326
   Tricosanoic Acid [extracellular] + 2.41021 prot_Q91VE0 [cytoplasm] => Tricosanoic Acid [cytoplasm]
   Genes: Slc27a4

4689. HMR 0326
   Tricosanoic Acid [extracellular] + 19.696 prot_P51162 [cytoplasm] => Tricosanoic Acid [cytoplasm]
   Genes: Fabp6

4690. HMR 0326
   Tricosanoic Acid [extracellular] + 0.742545 prot_Q542H7 [cytoplasm] => Tricosanoic Acid [cytoplasm]
   Genes: Fabp4

4691. HMR 0326
   Tricosanoic Acid [extracellular] + 7.78326 prot_Q9DAK4 [cytoplasm] => Tricosanoic Acid [cytoplasm]
   Genes: Fabp12

4692. HMR 0326
   Tricosanoic Acid [extracellular] + 0.0681506 prot_A0A0A6YXB9 [cytoplasm] => Tricosanoic Acid [cytoplasm]
   Genes: Fabp9

4693. HMR 0326
   Tricosanoic Acid [extracellular] + 25.6313 prot_Q5EBJ0 [cytoplasm] => Tricosanoic Acid [cytoplasm]
   Genes: Fabp3

4694. HMR 0326
   Tricosanoic Acid [extracellular] + 193.386 prot_Q3TN26 [cytoplasm] => Tricosanoic Acid [cytoplasm]
   Genes: Slc27a1

4695. HMR 0326
   Tricosanoic Acid [extracellular] + 24.4457 prot_A0A0G2JFB7 [cytoplasm] => Tricosanoic Acid [cytoplasm]
   Genes: Cd36

4696. HMR 0326
   Tricosanoic Acid [extracellular] + 9.39249 prot_O88561 [cytoplasm] => Tricosanoic Acid [cytoplasm]
   Genes: Slc27a3

4697. HMR 0326
   Tricosanoic Acid [extracellular] + 0.013871 prot_P55050 [cytoplasm] => Tricosanoic Acid [cytoplasm]
   Genes: Fabp2

4698. HMR 0326
   Tricosanoic Acid [extracellular] + 4.25325 prot_P12710 [cytoplasm] => Tricosanoic Acid [cytoplasm]
   Genes: Fabp1

4699. HMR 0326
   Tricosanoic Acid [extracellular] + 17.4967 prot_E9Q0H6 [cytoplasm] => Tricosanoic Acid [cytoplasm]
   Genes: Fabp7

4700. HMR 0326
   Tricosanoic Acid [extracellular] + 15.52 prot_Q3TLH6 [cytoplasm] => Tricosanoic Acid [cytoplasm]
   Genes: Fabp5

4701. HMR 0344
   17Z-Hexacosenoic Acid [extracellular] + 1.57752 prot_E9Q9W4 [cytoplasm] => 17Z-Hexacosenoic Acid [cytoplasm]
   Genes: Slc27a6

4702. HMR 0347
   17Z-Hexacosenoic Acid [cytoplasm] + ATP [cytoplasm] + H2O [cytoplasm] + 76.8253 prot_Q8BPY1 [cytoplasm] => 17Z-Hexacosenoic Acid [extracellular] + ADP [cytoplasm] + H+ [cytoplasm] + Orthophosphate [cytoplasm]
   Genes: Abca1

4703. HMR 0344
   17Z-Hexacosenoic Acid [extracellular] + 2.27435 prot_Q91VE0 [cytoplasm] => 17Z-Hexacosenoic Acid [cytoplasm]
   Genes: Slc27a4

4704. HMR 0344
   17Z-Hexacosenoic Acid [extracellular] + 17.7891 prot_P51162 [cytoplasm] => 17Z-Hexacosenoic Acid [cytoplasm]
   Genes: Fabp6

4705. HMR 0344
   17Z-Hexacosenoic Acid [extracellular] + 0.641959 prot_Q542H7 [cytoplasm] => 17Z-Hexacosenoic Acid [cytoplasm]
   Genes: Fabp4

4706. HMR 0344
   17Z-Hexacosenoic Acid [extracellular] + 1.48203 prot_Q9DAK4 [cytoplasm] => 17Z-Hexacosenoic Acid [cytoplasm]
   Genes: Fabp12

4707. HMR 0344
   17Z-Hexacosenoic Acid [extracellular] + 0.0655662 prot_A0A0A6YXB9 [cytoplasm] => 17Z-Hexacosenoic Acid [cytoplasm]
   Genes: Fabp9

4708. HMR 0344
   17Z-Hexacosenoic Acid [extracellular] + 23.482 prot_Q5EBJ0 [cytoplasm] => 17Z-Hexacosenoic Acid [cytoplasm]
   Genes: Fabp3

4709. HMR 0344
   17Z-Hexacosenoic Acid [extracellular] + 157.136 prot_Q3TN26 [cytoplasm] => 17Z-Hexacosenoic Acid [cytoplasm]
   Genes: Slc27a1

4710. HMR 0344
   17Z-Hexacosenoic Acid [extracellular] + 12.5572 prot_A0A0G2JFB7 [cytoplasm] => 17Z-Hexacosenoic Acid [cytoplasm]
   Genes: Cd36

4711. HMR 0344
   17Z-Hexacosenoic Acid [extracellular] + 9.05875 prot_O88561 [cytoplasm] => 17Z-Hexacosenoic Acid [cytoplasm]
   Genes: Slc27a3

4712. HMR 0344
   17Z-Hexacosenoic Acid [extracellular] + 0.0132404 prot_P55050 [cytoplasm] => 17Z-Hexacosenoic Acid [cytoplasm]
   Genes: Fabp2

4713. HMR 0344
   17Z-Hexacosenoic Acid [extracellular] + 0.862967 prot_P12710 [cytoplasm] => 17Z-Hexacosenoic Acid [cytoplasm]
   Genes: Fabp1

4714. HMR 0344
   17Z-Hexacosenoic Acid [extracellular] + 16.0636 prot_E9Q0H6 [cytoplasm] => 17Z-Hexacosenoic Acid [cytoplasm]
   Genes: Fabp7

4715. HMR 0344
   17Z-Hexacosenoic Acid [extracellular] + 14.154 prot_Q3TLH6 [cytoplasm] => 17Z-Hexacosenoic Acid [cytoplasm]
   Genes: Fabp5

4716. HMR 0363
   ATP [cytoplasm] + H2O [cytoplasm] + 5.01557 prot_Q8BPY1 [cytoplasm] + Timnodonic Acid C20:5, N-3 [cytoplasm] => ADP [cytoplasm] + H+ [cytoplasm] + Orthophosphate [cytoplasm] + Timnodonic Acid C20:5, N-3 [extracellular]
   Genes: Abca1

4717. Fatty acid transport via diffusion
   Timnodonic Acid C20:5, N-3 [extracellular] => Timnodonic Acid C20:5, N-3 [cytoplasm]

4718. Fatty acid transport via diffusion (reversible)
   Timnodonic Acid C20:5, N-3 [cytoplasm] => Timnodonic Acid C20:5, N-3 [extracellular]

4719. HMR 0371
   ATP [cytoplasm] + H2O [cytoplasm] + 19.7016 prot_Q8BPY1 [cytoplasm] + 9Z,12Z,15Z,18Z,21Z-Tetracosapentaenoic Acid [cytoplasm] => ADP [cytoplasm] + H+ [cytoplasm] + Orthophosphate [cytoplasm] + 9Z,12Z,15Z,18Z,21Z-Tetracosapentaenoic Acid [extracellular]
   Genes: Abca1

4720. Fatty acid transport via diffusion
   9Z,12Z,15Z,18Z,21Z-Tetracosapentaenoic Acid [extracellular] => 9Z,12Z,15Z,18Z,21Z-Tetracosapentaenoic Acid [cytoplasm]

4721. Fatty acid transport via diffusion (reversible)
   9Z,12Z,15Z,18Z,21Z-Tetracosapentaenoic Acid [cytoplasm] => 9Z,12Z,15Z,18Z,21Z-Tetracosapentaenoic Acid [extracellular]

4722. HMR 0375
   ATP [cytoplasm] + H2O [cytoplasm] + 14.1686 prot_Q8BPY1 [cytoplasm] + 6Z,9Z,12Z,15Z,18Z,21Z-Tetracosahexaenoic Acid [cytoplasm] => ADP [cytoplasm] + H+ [cytoplasm] + Orthophosphate [cytoplasm] + 6Z,9Z,12Z,15Z,18Z,21Z-Tetracosahexaenoic Acid [extracellular]
   Genes: Abca1

4723. Fatty acid transport via diffusion
   6Z,9Z,12Z,15Z,18Z,21Z-Tetracosahexaenoic Acid [extracellular] => 6Z,9Z,12Z,15Z,18Z,21Z-Tetracosahexaenoic Acid [cytoplasm]

4724. Fatty acid transport via diffusion (reversible)
   6Z,9Z,12Z,15Z,18Z,21Z-Tetracosahexaenoic Acid [cytoplasm] => 6Z,9Z,12Z,15Z,18Z,21Z-Tetracosahexaenoic Acid [extracellular]

4725. HMR 0380
   11Z,14Z,17Z-Eicosatrienoic Acid [extracellular] + 0.522569 prot_E9Q9W4 [cytoplasm] => 11Z,14Z,17Z-Eicosatrienoic Acid [cytoplasm]
   Genes: Slc27a6

4726. HMR 0383
   11Z,14Z,17Z-Eicosatrienoic Acid [cytoplasm] + ATP [cytoplasm] + H2O [cytoplasm] + 31.2846 prot_Q8BPY1 [cytoplasm] => 11Z,14Z,17Z-Eicosatrienoic Acid [extracellular] + ADP [cytoplasm] + H+ [cytoplasm] + Orthophosphate [cytoplasm]
   Genes: Abca1

4727. HMR 0380
   11Z,14Z,17Z-Eicosatrienoic Acid [extracellular] + 0.532335 prot_Q91VE0 [cytoplasm] => 11Z,14Z,17Z-Eicosatrienoic Acid [cytoplasm]
   Genes: Slc27a4

4728. HMR 0380
   11Z,14Z,17Z-Eicosatrienoic Acid [extracellular] + 4.52835 prot_P51162 [cytoplasm] => 11Z,14Z,17Z-Eicosatrienoic Acid [cytoplasm]
   Genes: Fabp6

4729. HMR 0380
   11Z,14Z,17Z-Eicosatrienoic Acid [extracellular] + 0.135406 prot_Q542H7 [cytoplasm] => 11Z,14Z,17Z-Eicosatrienoic Acid [cytoplasm]
   Genes: Fabp4

4730. HMR 0380
   11Z,14Z,17Z-Eicosatrienoic Acid [extracellular] + 0.174345 prot_Q9DAK4 [cytoplasm] => 11Z,14Z,17Z-Eicosatrienoic Acid [cytoplasm]
   Genes: Fabp12

4731. HMR 0380
   11Z,14Z,17Z-Eicosatrienoic Acid [extracellular] + 0.0187322 prot_A0A0A6YXB9 [cytoplasm] => 11Z,14Z,17Z-Eicosatrienoic Acid [cytoplasm]
   Genes: Fabp9

4732. HMR 0380
   11Z,14Z,17Z-Eicosatrienoic Acid [extracellular] + 9.773 prot_Q5EBJ0 [cytoplasm] => 11Z,14Z,17Z-Eicosatrienoic Acid [cytoplasm]
   Genes: Fabp3

4733. HMR 0380
   11Z,14Z,17Z-Eicosatrienoic Acid [extracellular] + 7.75784 prot_Q3TN26 [cytoplasm] => 11Z,14Z,17Z-Eicosatrienoic Acid [cytoplasm]
   Genes: Slc27a1

4734. HMR 0380
   11Z,14Z,17Z-Eicosatrienoic Acid [extracellular] + 0.587276 prot_A0A0G2JFB7 [cytoplasm] => 11Z,14Z,17Z-Eicosatrienoic Acid [cytoplasm]
   Genes: Cd36

4735. HMR 0380
   11Z,14Z,17Z-Eicosatrienoic Acid [extracellular] + 16.6213 prot_O88561 [cytoplasm] => 11Z,14Z,17Z-Eicosatrienoic Acid [cytoplasm]
   Genes: Slc27a3

4736. HMR 0380
   11Z,14Z,17Z-Eicosatrienoic Acid [extracellular] + 0.00382459 prot_P55050 [cytoplasm] => 11Z,14Z,17Z-Eicosatrienoic Acid [cytoplasm]
   Genes: Fabp2

4737. HMR 0380
   11Z,14Z,17Z-Eicosatrienoic Acid [extracellular] + 0.183721 prot_P12710 [cytoplasm] => 11Z,14Z,17Z-Eicosatrienoic Acid [cytoplasm]
   Genes: Fabp1

4738. HMR 0380
   11Z,14Z,17Z-Eicosatrienoic Acid [extracellular] + 4.8095 prot_E9Q0H6 [cytoplasm] => 11Z,14Z,17Z-Eicosatrienoic Acid [cytoplasm]
   Genes: Fabp7

4739. HMR 0380
   11Z,14Z,17Z-Eicosatrienoic Acid [extracellular] + 17.3416 prot_Q3TLH6 [cytoplasm] => 11Z,14Z,17Z-Eicosatrienoic Acid [cytoplasm]
   Genes: Fabp5

4740. HMR 0384
   13Z,16Z,19Z-Docosatrienoic Acid [extracellular] + 0.575842 prot_E9Q9W4 [cytoplasm] => 13Z,16Z,19Z-Docosatrienoic Acid [cytoplasm]
   Genes: Slc27a6

4741. HMR 0387
   13Z,16Z,19Z-Docosatrienoic Acid [cytoplasm] + ATP [cytoplasm] + H2O [cytoplasm] + 33.733 prot_Q8BPY1 [cytoplasm] => 13Z,16Z,19Z-Docosatrienoic Acid [extracellular] + ADP [cytoplasm] + H+ [cytoplasm] + Orthophosphate [cytoplasm]
   Genes: Abca1

4742. HMR 0384
   13Z,16Z,19Z-Docosatrienoic Acid [extracellular] + 0.609744 prot_Q91VE0 [cytoplasm] => 13Z,16Z,19Z-Docosatrienoic Acid [cytoplasm]
   Genes: Slc27a4

4743. HMR 0384
   13Z,16Z,19Z-Docosatrienoic Acid [extracellular] + 5.27101 prot_P51162 [cytoplasm] => 13Z,16Z,19Z-Docosatrienoic Acid [cytoplasm]
   Genes: Fabp6

4744. HMR 0384
   13Z,16Z,19Z-Docosatrienoic Acid [extracellular] + 0.153302 prot_Q542H7 [cytoplasm] => 13Z,16Z,19Z-Docosatrienoic Acid [cytoplasm]
   Genes: Fabp4

4745. HMR 0384
   13Z,16Z,19Z-Docosatrienoic Acid [extracellular] + 0.183337 prot_Q9DAK4 [cytoplasm] => 13Z,16Z,19Z-Docosatrienoic Acid [cytoplasm]
   Genes: Fabp12

4746. HMR 0384
   13Z,16Z,19Z-Docosatrienoic Acid [extracellular] + 0.020277 prot_A0A0A6YXB9 [cytoplasm] => 13Z,16Z,19Z-Docosatrienoic Acid [cytoplasm]
   Genes: Fabp9

4747. HMR 0384
   13Z,16Z,19Z-Docosatrienoic Acid [extracellular] + 12.1931 prot_Q5EBJ0 [cytoplasm] => 13Z,16Z,19Z-Docosatrienoic Acid [cytoplasm]
   Genes: Fabp3

4748. HMR 0384
   13Z,16Z,19Z-Docosatrienoic Acid [extracellular] + 9.0054 prot_Q3TN26 [cytoplasm] => 13Z,16Z,19Z-Docosatrienoic Acid [cytoplasm]
   Genes: Slc27a1

4749. HMR 0384
   13Z,16Z,19Z-Docosatrienoic Acid [extracellular] + 0.623452 prot_A0A0G2JFB7 [cytoplasm] => 13Z,16Z,19Z-Docosatrienoic Acid [cytoplasm]
   Genes: Cd36

4750. HMR 0384
   13Z,16Z,19Z-Docosatrienoic Acid [extracellular] + 17.1894 prot_O88561 [cytoplasm] => 13Z,16Z,19Z-Docosatrienoic Acid [cytoplasm]
   Genes: Slc27a3

4751. HMR 0384
   13Z,16Z,19Z-Docosatrienoic Acid [extracellular] + 0.00414666 prot_P55050 [cytoplasm] => 13Z,16Z,19Z-Docosatrienoic Acid [cytoplasm]
   Genes: Fabp2

4752. HMR 0384
   13Z,16Z,19Z-Docosatrienoic Acid [extracellular] + 0.193197 prot_P12710 [cytoplasm] => 13Z,16Z,19Z-Docosatrienoic Acid [cytoplasm]
   Genes: Fabp1

4753. HMR 0384
   13Z,16Z,19Z-Docosatrienoic Acid [extracellular] + 6.80369 prot_E9Q0H6 [cytoplasm] => 13Z,16Z,19Z-Docosatrienoic Acid [cytoplasm]
   Genes: Fabp7

4754. HMR 0384
   13Z,16Z,19Z-Docosatrienoic Acid [extracellular] + 16.0359 prot_Q3TLH6 [cytoplasm] => 13Z,16Z,19Z-Docosatrienoic Acid [cytoplasm]
   Genes: Fabp5

4755. HMR 0388
   10Z,13Z,16Z,19Z-Docosatetraenoic Acid [extracellular] + 0.346399 prot_E9Q9W4 [cytoplasm] => 10Z,13Z,16Z,19Z-Docosatetraenoic Acid [cytoplasm]
   Genes: Slc27a6

4756. HMR 0391
   10Z,13Z,16Z,19Z-Docosatetraenoic Acid [cytoplasm] + ATP [cytoplasm] + H2O [cytoplasm] + 22.7529 prot_Q8BPY1 [cytoplasm] => 10Z,13Z,16Z,19Z-Docosatetraenoic Acid [extracellular] + ADP [cytoplasm] + H+ [cytoplasm] + Orthophosphate [cytoplasm]
   Genes: Abca1

4757. HMR 0388
   10Z,13Z,16Z,19Z-Docosatetraenoic Acid [extracellular] + 0.341257 prot_Q91VE0 [cytoplasm] => 10Z,13Z,16Z,19Z-Docosatetraenoic Acid [cytoplasm]
   Genes: Slc27a4

4758. HMR 0388
   10Z,13Z,16Z,19Z-Docosatetraenoic Acid [extracellular] + 2.78914 prot_P51162 [cytoplasm] => 10Z,13Z,16Z,19Z-Docosatetraenoic Acid [cytoplasm]
   Genes: Fabp6

4759. HMR 0388
   10Z,13Z,16Z,19Z-Docosatetraenoic Acid [extracellular] + 0.0850025 prot_Q542H7 [cytoplasm] => 10Z,13Z,16Z,19Z-Docosatetraenoic Acid [cytoplasm]
   Genes: Fabp4

4760. HMR 0388
   10Z,13Z,16Z,19Z-Docosatetraenoic Acid [extracellular] + 0.128507 prot_Q9DAK4 [cytoplasm] => 10Z,13Z,16Z,19Z-Docosatetraenoic Acid [cytoplasm]
   Genes: Fabp12

4761. HMR 0388
   10Z,13Z,16Z,19Z-Docosatetraenoic Acid [extracellular] + 0.0127909 prot_A0A0A6YXB9 [cytoplasm] => 10Z,13Z,16Z,19Z-Docosatetraenoic Acid [cytoplasm]
   Genes: Fabp9

4762. HMR 0388
   10Z,13Z,16Z,19Z-Docosatetraenoic Acid [extracellular] + 2.28346 prot_Q5EBJ0 [cytoplasm] => 10Z,13Z,16Z,19Z-Docosatetraenoic Acid [cytoplasm]
   Genes: Fabp3

4763. HMR 0388
   10Z,13Z,16Z,19Z-Docosatetraenoic Acid [extracellular] + 3.59531 prot_Q3TN26 [cytoplasm] => 10Z,13Z,16Z,19Z-Docosatetraenoic Acid [cytoplasm]
   Genes: Slc27a1

4764. HMR 0388
   10Z,13Z,16Z,19Z-Docosatetraenoic Acid [extracellular] + 0.414515 prot_A0A0G2JFB7 [cytoplasm] => 10Z,13Z,16Z,19Z-Docosatetraenoic Acid [cytoplasm]
   Genes: Cd36

4765. HMR 0388
   10Z,13Z,16Z,19Z-Docosatetraenoic Acid [extracellular] + 12.4703 prot_O88561 [cytoplasm] => 10Z,13Z,16Z,19Z-Docosatetraenoic Acid [cytoplasm]
   Genes: Slc27a3

4766. HMR 0388
   10Z,13Z,16Z,19Z-Docosatetraenoic Acid [extracellular] + 0.00257774 prot_P55050 [cytoplasm] => 10Z,13Z,16Z,19Z-Docosatetraenoic Acid [cytoplasm]
   Genes: Fabp2

4767. HMR 0388
   10Z,13Z,16Z,19Z-Docosatetraenoic Acid [extracellular] + 0.135419 prot_P12710 [cytoplasm] => 10Z,13Z,16Z,19Z-Docosatetraenoic Acid [cytoplasm]
   Genes: Fabp1

4768. HMR 0388
   10Z,13Z,16Z,19Z-Docosatetraenoic Acid [extracellular] + 2.04319 prot_E9Q0H6 [cytoplasm] => 10Z,13Z,16Z,19Z-Docosatetraenoic Acid [cytoplasm]
   Genes: Fabp7

4769. HMR 0388
   10Z,13Z,16Z,19Z-Docosatetraenoic Acid [extracellular] + 18.9771 prot_Q3TLH6 [cytoplasm] => 10Z,13Z,16Z,19Z-Docosatetraenoic Acid [cytoplasm]
   Genes: Fabp5

4770. HMR 0392
   12Z,15Z,18Z,21Z-Tetracosatetraenoic Acid [extracellular] + 0.38213 prot_E9Q9W4 [cytoplasm] => 12Z,15Z,18Z,21Z-Tetracosatetraenoic Acid [cytoplasm]
   Genes: Slc27a6

4771. HMR 0395
   12Z,15Z,18Z,21Z-Tetracosatetraenoic Acid [cytoplasm] + ATP [cytoplasm] + H2O [cytoplasm] + 24.6673 prot_Q8BPY1 [cytoplasm] => 12Z,15Z,18Z,21Z-Tetracosatetraenoic Acid [extracellular] + ADP [cytoplasm] + H+ [cytoplasm] + Orthophosphate [cytoplasm]
   Genes: Abca1

4772. HMR 0392
   12Z,15Z,18Z,21Z-Tetracosatetraenoic Acid [extracellular] + 0.389264 prot_Q91VE0 [cytoplasm] => 12Z,15Z,18Z,21Z-Tetracosatetraenoic Acid [cytoplasm]
   Genes: Slc27a4

4773. HMR 0392
   12Z,15Z,18Z,21Z-Tetracosatetraenoic Acid [extracellular] + 3.08841 prot_P51162 [cytoplasm] => 12Z,15Z,18Z,21Z-Tetracosatetraenoic Acid [cytoplasm]
   Genes: Fabp6

4774. HMR 0392
   12Z,15Z,18Z,21Z-Tetracosatetraenoic Acid [extracellular] + 0.097736 prot_Q542H7 [cytoplasm] => 12Z,15Z,18Z,21Z-Tetracosatetraenoic Acid [cytoplasm]
   Genes: Fabp4

4775. HMR 0392
   12Z,15Z,18Z,21Z-Tetracosatetraenoic Acid [extracellular] + 0.138513 prot_Q9DAK4 [cytoplasm] => 12Z,15Z,18Z,21Z-Tetracosatetraenoic Acid [cytoplasm]
   Genes: Fabp12

4776. HMR 0392
   12Z,15Z,18Z,21Z-Tetracosatetraenoic Acid [extracellular] + 0.0142657 prot_A0A0A6YXB9 [cytoplasm] => 12Z,15Z,18Z,21Z-Tetracosatetraenoic Acid [cytoplasm]
   Genes: Fabp9

4777. HMR 0392
   12Z,15Z,18Z,21Z-Tetracosatetraenoic Acid [extracellular] + 3.61213 prot_Q5EBJ0 [cytoplasm] => 12Z,15Z,18Z,21Z-Tetracosatetraenoic Acid [cytoplasm]
   Genes: Fabp3

4778. HMR 0392
   12Z,15Z,18Z,21Z-Tetracosatetraenoic Acid [extracellular] + 4.65388 prot_Q3TN26 [cytoplasm] => 12Z,15Z,18Z,21Z-Tetracosatetraenoic Acid [cytoplasm]
   Genes: Slc27a1

4779. HMR 0392
   12Z,15Z,18Z,21Z-Tetracosatetraenoic Acid [extracellular] + 0.447316 prot_A0A0G2JFB7 [cytoplasm] => 12Z,15Z,18Z,21Z-Tetracosatetraenoic Acid [cytoplasm]
   Genes: Cd36

4780. HMR 0392
   12Z,15Z,18Z,21Z-Tetracosatetraenoic Acid [extracellular] + 13.8047 prot_O88561 [cytoplasm] => 12Z,15Z,18Z,21Z-Tetracosatetraenoic Acid [cytoplasm]
   Genes: Slc27a3

4781. HMR 0392
   12Z,15Z,18Z,21Z-Tetracosatetraenoic Acid [extracellular] + 0.00289305 prot_P55050 [cytoplasm] => 12Z,15Z,18Z,21Z-Tetracosatetraenoic Acid [cytoplasm]
   Genes: Fabp2

4782. HMR 0392
   12Z,15Z,18Z,21Z-Tetracosatetraenoic Acid [extracellular] + 0.145963 prot_P12710 [cytoplasm] => 12Z,15Z,18Z,21Z-Tetracosatetraenoic Acid [cytoplasm]
   Genes: Fabp1

4783. HMR 0392
   12Z,15Z,18Z,21Z-Tetracosatetraenoic Acid [extracellular] + 2.41866 prot_E9Q0H6 [cytoplasm] => 12Z,15Z,18Z,21Z-Tetracosatetraenoic Acid [cytoplasm]
   Genes: Fabp7

4784. HMR 0392
   12Z,15Z,18Z,21Z-Tetracosatetraenoic Acid [extracellular] + 19.8226 prot_Q3TLH6 [cytoplasm] => 12Z,15Z,18Z,21Z-Tetracosatetraenoic Acid [cytoplasm]
   Genes: Fabp5

4785. HMR 0419
   ATP [cytoplasm] + H2O [cytoplasm] + 21.6383 prot_Q8BPY1 [cytoplasm] + 9Z,12Z,15Z,18Z-Tetracosatetraenoic Acid [cytoplasm] => ADP [cytoplasm] + H+ [cytoplasm] + Orthophosphate [cytoplasm] + 9Z,12Z,15Z,18Z-Tetracosatetraenoic Acid [extracellular]
   Genes: Abca1

4786. Fatty acid transport via diffusion
   9Z,12Z,15Z,18Z-Tetracosatetraenoic Acid [extracellular] => 9Z,12Z,15Z,18Z-Tetracosatetraenoic Acid [cytoplasm]

4787. Fatty acid transport via diffusion (reversible)
   9Z,12Z,15Z,18Z-Tetracosatetraenoic Acid [cytoplasm] => 9Z,12Z,15Z,18Z-Tetracosatetraenoic Acid [extracellular]

4788. HMR 0423
   ATP [cytoplasm] + H2O [cytoplasm] + 17.612 prot_Q8BPY1 [cytoplasm] + 6Z,9Z,12Z,15Z,18Z-Tetracosapentaenoic Acid [cytoplasm] => ADP [cytoplasm] + H+ [cytoplasm] + Orthophosphate [cytoplasm] + 6Z,9Z,12Z,15Z,18Z-Tetracosapentaenoic Acid [extracellular]
   Genes: Abca1

4789. Fatty acid transport via diffusion
   6Z,9Z,12Z,15Z,18Z-Tetracosapentaenoic Acid [extracellular] => 6Z,9Z,12Z,15Z,18Z-Tetracosapentaenoic Acid [cytoplasm]

4790. Fatty acid transport via diffusion (reversible)
   6Z,9Z,12Z,15Z,18Z-Tetracosapentaenoic Acid [cytoplasm] => 6Z,9Z,12Z,15Z,18Z-Tetracosapentaenoic Acid [extracellular]

4791. HMR 0428
   11Z,14Z-Eicosadienoic Acid [extracellular] + 0.864397 prot_E9Q9W4 [cytoplasm] => 11Z,14Z-Eicosadienoic Acid [cytoplasm]
   Genes: Slc27a6

4792. HMR 0431
   11Z,14Z-Eicosadienoic Acid [cytoplasm] + ATP [cytoplasm] + H2O [cytoplasm] + 42.5499 prot_Q8BPY1 [cytoplasm] => 11Z,14Z-Eicosadienoic Acid [extracellular] + ADP [cytoplasm] + H+ [cytoplasm] + Orthophosphate [cytoplasm]
   Genes: Abca1

4793. HMR 0428
   11Z,14Z-Eicosadienoic Acid [extracellular] + 1.10045 prot_Q91VE0 [cytoplasm] => 11Z,14Z-Eicosadienoic Acid [cytoplasm]
   Genes: Slc27a4

4794. HMR 0428
   11Z,14Z-Eicosadienoic Acid [extracellular] + 10.2992 prot_P51162 [cytoplasm] => 11Z,14Z-Eicosadienoic Acid [cytoplasm]
   Genes: Fabp6

4795. HMR 0428
   11Z,14Z-Eicosadienoic Acid [extracellular] + 0.257473 prot_Q542H7 [cytoplasm] => 11Z,14Z-Eicosadienoic Acid [cytoplasm]
   Genes: Fabp4

4796. HMR 0428
   11Z,14Z-Eicosadienoic Acid [extracellular] + 0.22271 prot_Q9DAK4 [cytoplasm] => 11Z,14Z-Eicosadienoic Acid [cytoplasm]
   Genes: Fabp12

4797. HMR 0428
   11Z,14Z-Eicosadienoic Acid [extracellular] + 0.0303715 prot_A0A0A6YXB9 [cytoplasm] => 11Z,14Z-Eicosadienoic Acid [cytoplasm]
   Genes: Fabp9

4798. HMR 0428
   11Z,14Z-Eicosadienoic Acid [extracellular] + 21.5292 prot_Q5EBJ0 [cytoplasm] => 11Z,14Z-Eicosadienoic Acid [cytoplasm]
   Genes: Fabp3

4799. HMR 0428
   11Z,14Z-Eicosadienoic Acid [extracellular] + 26.4009 prot_Q3TN26 [cytoplasm] => 11Z,14Z-Eicosadienoic Acid [cytoplasm]
   Genes: Slc27a1

4800. HMR 0428
   11Z,14Z-Eicosadienoic Acid [extracellular] + 0.985028 prot_A0A0G2JFB7 [cytoplasm] => 11Z,14Z-Eicosadienoic Acid [cytoplasm]
   Genes: Cd36

4801. HMR 0428
   11Z,14Z-Eicosadienoic Acid [extracellular] + 14.4359 prot_O88561 [cytoplasm] => 11Z,14Z-Eicosadienoic Acid [cytoplasm]
   Genes: Slc27a3

4802. HMR 0428
   11Z,14Z-Eicosadienoic Acid [extracellular] + 0.00679392 prot_P55050 [cytoplasm] => 11Z,14Z-Eicosadienoic Acid [cytoplasm]
   Genes: Fabp2

4803. HMR 0428
   11Z,14Z-Eicosadienoic Acid [extracellular] + 0.249667 prot_P12710 [cytoplasm] => 11Z,14Z-Eicosadienoic Acid [cytoplasm]
   Genes: Fabp1

4804. HMR 0428
   11Z,14Z-Eicosadienoic Acid [extracellular] + 15.0306 prot_E9Q0H6 [cytoplasm] => 11Z,14Z-Eicosadienoic Acid [cytoplasm]
   Genes: Fabp7

4805. HMR 0428
   11Z,14Z-Eicosadienoic Acid [extracellular] + 14.3519 prot_Q3TLH6 [cytoplasm] => 11Z,14Z-Eicosadienoic Acid [cytoplasm]
   Genes: Fabp5

4806. HMR 0432
   13Z,16Z-Docosadienoic Acid [extracellular] + 0.924271 prot_E9Q9W4 [cytoplasm] => 13Z,16Z-Docosadienoic Acid [cytoplasm]
   Genes: Slc27a6

4807. HMR 0435
   13Z,16Z-Docosadienoic Acid [cytoplasm] + ATP [cytoplasm] + H2O [cytoplasm] + 41.5922 prot_Q8BPY1 [cytoplasm] => 13Z,16Z-Docosadienoic Acid [extracellular] + ADP [cytoplasm] + H+ [cytoplasm] + Orthophosphate [cytoplasm]
   Genes: Abca1

4808. HMR 0432
   13Z,16Z-Docosadienoic Acid [extracellular] + 1.18721 prot_Q91VE0 [cytoplasm] => 13Z,16Z-Docosadienoic Acid [cytoplasm]
   Genes: Slc27a4

4809. HMR 0432
   13Z,16Z-Docosadienoic Acid [extracellular] + 10.8198 prot_P51162 [cytoplasm] => 13Z,16Z-Docosadienoic Acid [cytoplasm]
   Genes: Fabp6

4810. HMR 0432
   13Z,16Z-Docosadienoic Acid [extracellular] + 0.286079 prot_Q542H7 [cytoplasm] => 13Z,16Z-Docosadienoic Acid [cytoplasm]
   Genes: Fabp4

4811. HMR 0432
   13Z,16Z-Docosadienoic Acid [extracellular] + 0.228523 prot_Q9DAK4 [cytoplasm] => 13Z,16Z-Docosadienoic Acid [cytoplasm]
   Genes: Fabp12

4812. HMR 0432
   13Z,16Z-Docosadienoic Acid [extracellular] + 0.0325625 prot_A0A0A6YXB9 [cytoplasm] => 13Z,16Z-Docosadienoic Acid [cytoplasm]
   Genes: Fabp9

4813. HMR 0432
   13Z,16Z-Docosadienoic Acid [extracellular] + 21.2076 prot_Q5EBJ0 [cytoplasm] => 13Z,16Z-Docosadienoic Acid [cytoplasm]
   Genes: Fabp3

4814. HMR 0432
   13Z,16Z-Docosadienoic Acid [extracellular] + 31.9744 prot_Q3TN26 [cytoplasm] => 13Z,16Z-Docosadienoic Acid [cytoplasm]
   Genes: Slc27a1

4815. HMR 0432
   13Z,16Z-Docosadienoic Acid [extracellular] + 1.04857 prot_A0A0G2JFB7 [cytoplasm] => 13Z,16Z-Docosadienoic Acid [cytoplasm]
   Genes: Cd36

4816. HMR 0432
   13Z,16Z-Docosadienoic Acid [extracellular] + 14.0672 prot_O88561 [cytoplasm] => 13Z,16Z-Docosadienoic Acid [cytoplasm]
   Genes: Slc27a3

4817. HMR 0432
   13Z,16Z-Docosadienoic Acid [extracellular] + 0.00726455 prot_P55050 [cytoplasm] => 13Z,16Z-Docosadienoic Acid [cytoplasm]
   Genes: Fabp2

4818. HMR 0432
   13Z,16Z-Docosadienoic Acid [extracellular] + 0.267221 prot_P12710 [cytoplasm] => 13Z,16Z-Docosadienoic Acid [cytoplasm]
   Genes: Fabp1

4819. HMR 0432
   13Z,16Z-Docosadienoic Acid [extracellular] + 14.9991 prot_E9Q0H6 [cytoplasm] => 13Z,16Z-Docosadienoic Acid [cytoplasm]
   Genes: Fabp7

4820. HMR 0432
   13Z,16Z-Docosadienoic Acid [extracellular] + 14.124 prot_Q3TLH6 [cytoplasm] => 13Z,16Z-Docosadienoic Acid [cytoplasm]
   Genes: Fabp5

4821. HMR 0436
   10Z,13Z,16Z-Docosatriynoic Acid [extracellular] + 0.559638 prot_E9Q9W4 [cytoplasm] => 10Z,13Z,16Z-Docosatriynoic Acid [cytoplasm]
   Genes: Slc27a6

4822. HMR 0439
   10Z,13Z,16Z-Docosatriynoic Acid [cytoplasm] + ATP [cytoplasm] + H2O [cytoplasm] + 5.01557 prot_Q8BPY1 [cytoplasm] => 10Z,13Z,16Z-Docosatriynoic Acid [extracellular] + ADP [cytoplasm] + H+ [cytoplasm] + Orthophosphate [cytoplasm]
   Genes: Abca1

4823. HMR 0436
   10Z,13Z,16Z-Docosatriynoic Acid [extracellular] + 0.576596 prot_Q91VE0 [cytoplasm] => 10Z,13Z,16Z-Docosatriynoic Acid [cytoplasm]
   Genes: Slc27a4

4824. HMR 0436
   10Z,13Z,16Z-Docosatriynoic Acid [extracellular] + 0.115496 prot_P51162 [cytoplasm] => 10Z,13Z,16Z-Docosatriynoic Acid [cytoplasm]
   Genes: Fabp6

4825. HMR 0436
   10Z,13Z,16Z-Docosatriynoic Acid [extracellular] + 0.116804 prot_Q542H7 [cytoplasm] => 10Z,13Z,16Z-Docosatriynoic Acid [cytoplasm]
   Genes: Fabp4

4826. HMR 0436
   10Z,13Z,16Z-Docosatriynoic Acid [extracellular] + 0.117665 prot_Q9DAK4 [cytoplasm] => 10Z,13Z,16Z-Docosatriynoic Acid [cytoplasm]
   Genes: Fabp12

4827. HMR 0436
   10Z,13Z,16Z-Docosatriynoic Acid [extracellular] + 0.098163 prot_A0A0A6YXB9 [cytoplasm] => 10Z,13Z,16Z-Docosatriynoic Acid [cytoplasm]
   Genes: Fabp9

4828. HMR 0436
   10Z,13Z,16Z-Docosatriynoic Acid [extracellular] + 0.118151 prot_Q5EBJ0 [cytoplasm] => 10Z,13Z,16Z-Docosatriynoic Acid [cytoplasm]
   Genes: Fabp3

4829. HMR 0436
   10Z,13Z,16Z-Docosatriynoic Acid [extracellular] + 0.553403 prot_Q3TN26 [cytoplasm] => 10Z,13Z,16Z-Docosatriynoic Acid [cytoplasm]
   Genes: Slc27a1

4830. HMR 0436
   10Z,13Z,16Z-Docosatriynoic Acid [extracellular] + 0.125175 prot_A0A0G2JFB7 [cytoplasm] => 10Z,13Z,16Z-Docosatriynoic Acid [cytoplasm]
   Genes: Cd36

4831. HMR 0436
   10Z,13Z,16Z-Docosatriynoic Acid [extracellular] + 0.581747 prot_O88561 [cytoplasm] => 10Z,13Z,16Z-Docosatriynoic Acid [cytoplasm]
   Genes: Slc27a3

4832. HMR 0436
   10Z,13Z,16Z-Docosatriynoic Acid [extracellular] + 0.120599 prot_P55050 [cytoplasm] => 10Z,13Z,16Z-Docosatriynoic Acid [cytoplasm]
   Genes: Fabp2

4833. HMR 0436
   10Z,13Z,16Z-Docosatriynoic Acid [extracellular] + 0.113583 prot_P12710 [cytoplasm] => 10Z,13Z,16Z-Docosatriynoic Acid [cytoplasm]
   Genes: Fabp1

4834. HMR 0436
   10Z,13Z,16Z-Docosatriynoic Acid [extracellular] + 0.16437 prot_E9Q0H6 [cytoplasm] => 10Z,13Z,16Z-Docosatriynoic Acid [cytoplasm]
   Genes: Fabp7

4835. HMR 0436
   10Z,13Z,16Z-Docosatriynoic Acid [extracellular] + 0.11493 prot_Q3TLH6 [cytoplasm] => 10Z,13Z,16Z-Docosatriynoic Acid [cytoplasm]
   Genes: Fabp5

4836. HMR 0469
   ATP [cytoplasm] + H2O [cytoplasm] + Phosphatidylethanolamine [cytoplasm] => ADP [cytoplasm] + H+ [cytoplasm] + Phosphatidylethanolamine [extracellular] + Orthophosphate [cytoplasm]

4837. Phosphatidylethanolamine flippase
   ATP [cytoplasm] + H2O [cytoplasm] + Phosphatidylethanolamine [extracellular] + 17.0782 prot_E9Q4J5 [cytoplasm] => ADP [cytoplasm] + H+ [cytoplasm] + Phosphatidylethanolamine [cytoplasm] + Orthophosphate [cytoplasm]
   Genes: Atp8a1

4838. Phosphatidylethanolamine Transport (reversible)
   Phosphatidylethanolamine [cytoplasm] => Phosphatidylethanolamine [extracellular]

4839. Phosphatidylethanolamine flippase
   ATP [cytoplasm] + H2O [cytoplasm] + Phosphatidylethanolamine [extracellular] + 28.5048 prot_A0A140LHF0 [cytoplasm] => ADP [cytoplasm] + H+ [cytoplasm] + Phosphatidylethanolamine [cytoplasm] + Orthophosphate [cytoplasm]
   Genes: Atp10a

4840. Phosphatidylethanolamine flippase
   ATP [cytoplasm] + H2O [cytoplasm] + Phosphatidylethanolamine [extracellular] + 5.65575 prot_Q3TN75 [cytoplasm] => ADP [cytoplasm] + H+ [cytoplasm] + Phosphatidylethanolamine [cytoplasm] + Orthophosphate [cytoplasm]
   Genes: Abcb4

4841. Phosphatidylethanolamine Transport
   Phosphatidylethanolamine [extracellular] => Phosphatidylethanolamine [cytoplasm]

4842. HMR 7898
   Iinosine-5'-Triphosphate [cytoplasm] => Iinosine-5'-Triphosphate [extracellular]

4843. HMR 7898 (reversible)
   Iinosine-5'-Triphosphate [extracellular] => Iinosine-5'-Triphosphate [cytoplasm]

4844. HMR 7900
   Deoxyinosine-5'-Triphosphate [cytoplasm] => Deoxyinosine-5'-Triphosphate [extracellular]

4845. HMR 7900 (reversible)
   Deoxyinosine-5'-Triphosphate [extracellular] => Deoxyinosine-5'-Triphosphate [cytoplasm]

4846. HMR 7906
   Dihydroneopterin [cytoplasm] => Dihydroneopterin [extracellular]

4847. HMR 7906 (reversible)
   Dihydroneopterin [extracellular] => Dihydroneopterin [cytoplasm]

4848. HMR 8023
   Peptidyl-L-Lysine [cytoplasm] => Peptidyl-L-Lysine [extracellular]

4849. HMR 8023 (reversible)
   Peptidyl-L-Lysine [extracellular] => Peptidyl-L-Lysine [cytoplasm]

4850. HMR 8056
   Hydroxy Nifedipine [cytoplasm] => Hydroxy Nifedipine [extracellular]

4851. HMR 8056 (reversible)
   Hydroxy Nifedipine [extracellular] => Hydroxy Nifedipine [cytoplasm]

4852. HMR 8374
   Chitin [cytoplasm] => Chitin [extracellular]